Pentose and glucuronate interconversions in Bacillus megaterium WSH-002
Subsystem of Path2Models BMID000000142083, a genome-scale metabolic model of Bacillus megaterium WSH-002. It holds 11 reactions and 13 genes.
The model assigns no subsystems; reactions are grouped by the KEGG pathway of their KEGG reaction, so a group may be only a fragment of its pathway. Arrows are two-way because the pipeline did not curate directions.

reaction | equation | compartment | EC | gene rule | PMID
MNXR4653_i: D-Ribulose-5-phosphate 3-epimerase | D-xylulose 5-phosphate(2-) ⇌ D-ribulose 5-phosphate(2-) | intracellular | 5.1.3.1 | BMWSH_0994 | -
MNXR765_i: L-Arabinose aldose-ketose-isomerase | L-arabinopyranose ⇌ L-Ribulose | intracellular | 5.3.1.4 | BMWSH_1638 | -
MNXR4588_i: L-ribulose-5-phosphate 4-epimerase | D-xylulose 5-phosphate(2-) ⇌ L-ribulose 5-phosphate(2-) | intracellular | 5.1.3.4 | BMWSH_1637 | -
MNXR35620_i: ATP:D-xylulose 5-phosphotransferase | H(+) + D-xylulose 5-phosphate(2-) + ADP ⇌ ATP + D-Xylulose | intracellular | 2.7.1.17 | BMWSH_3194 | -
MNXR37123_i: UTP:alpha-D-glucose-1-phosphate uridylyltransferase | H(+) + diphosphate(3-) + UDP-D-glucose(2-) ⇌ H(+) + UTP (3-) + alpha-D-glucose 1-phosphate(2-) | intracellular | 2.7.7.9 | BMWSH_0148 or BMWSH_3139 or BMWSH_3719 | -
MNXR2849_i: D-glucuronate aldose-ketose-isomerase | D-glucopyranuronate ⇌ D-fructuronate | intracellular | 5.3.1.12 | BMWSH_1755 or BMWSH_3361 | -
MNXR55612_i: D-Galacturonate aldose-ketose-isomerase | D-Tagaturonate ⇌ alpha-D-galacturonate | intracellular | 5.3.1.12 | BMWSH_1755 or BMWSH_3361 | -
MNXR24865_i: UDP-glucose:NAD+ 6-oxidoreductase | H2O + UDP-D-glucose(2-) + 2 NAD(+) ⇌ 3 H(+) + 2 NADH(2-) + UDP-alpha-D-glucuronate(3-) | intracellular | 1.1.1.22 | BMWSH_4111 | -
MNXR32450_i: D-Altronate:NAD+ 3-oxidoreductase | H(+) + NADH(2-) + D-Tagaturonate ⇌ D-altronate + NAD(+) | intracellular | 1.1.1.57, 1.1.1.58 | BMWSH_3358 | -
MNXR686_i: D-altronate hydro-lyase (2-dehydro-3-deoxy-D-gluconate-forming) | H2O + 2-dehydro-3-deoxy-D-gluconate ⇌ D-altronate | intracellular | 4.2.1.7 | BMWSH_3357 | -
MNXR6834_i: 2-Dehydro-3-deoxy-D-gluconate:NAD+ 5-oxidoreductase | H(+) + NADH(2-) + 3-deoxy-D-glycero-hexo-2,5-diulosonate ⇌ 2-dehydro-3-deoxy-D-gluconate + NAD(+) | intracellular | 1.1.1.125, 1.1.1.127 | BMWSH_2373 | -

Genes: BMWSH_0994, BMWSH_1638, BMWSH_1637, BMWSH_3194, BMWSH_0148, BMWSH_3139, BMWSH_3719, BMWSH_4111, BMWSH_1755, BMWSH_3361, BMWSH_3357, BMWSH_3358, BMWSH_2373